AGORA2 Escherichia coli 3 2608: Drug metabolism
Organism: Escherichia coli 3 2608
182 reactions and 2 genes.

- 1-hydroxy S-ibuprofen-glucuronide + H2O → 1-hydroxy S-ibuprofen + D-glucuronate + H+ in the cytosol. 1-hydroxy S-ibuprofen beta-glucuronidase, encoded by 869679.4.1077_56.peg.
- 1-OH-midazolam-glucuronide + H2O → 1-OH-midazolam + D-glucuronate in the cytosol. 1-OH-midazolam-glucuronide beta-glucuronidase, encoded by 869679.4.1077_56.peg.
- 2-hydroxy-atorvastatin-acyl-glucuronide + H2O → 2-hydroxy-atorvastatin-acid / ortho-hydroxy-atorvastatin acid + D-glucuronate + H+ in the cytosol. 2-hydroxy-atorvastatin-acyl-glucuronide beta-glucuronidase, encoded by 869679.4.1077_56.peg.
- 2-hydroxy-atorvastatin-lactone-glucuronide + H2O → 2-hydroxy-atorvastatin-lactone / ortho-hydroxy-atorvastatin lactone + D-glucuronate in the cytosol. 2-hydroxy-atorvastatin-lactone-glucuronide beta-glucuronidase, encoded by 869679.4.1077_56.peg.
- 2-hydroxy S-ibuprofen-glucuronide + H2O → 2-hydroxy-S-ibuprofen + D-glucuronate + H+ in the cytosol. 2-hydroxy-S-ibuprofen beta-glucuronidase, encoded by 869679.4.1077_56.peg.
- 2-Hydroxy Carbamazepine Glucuronide + H2O → 2-Hydroxycarbamazepine + D-glucuronate in the cytosol. 2-Hydroxy Carbamazepine Glucuronide beta-glucuronidase, encoded by 869679.4.1077_56.peg.
- 2-Hydroxymetronidazole Glucuronide + H2O → 2-Hydroxymetronidazole + D-glucuronate in the cytosol. 2-Hydroxymetronidazole Glucuronide beta-glucuronidase, encoded by 869679.4.1077_56.peg.
- 3-hydroxy S-ibuprofen-glucuronide + H2O → 3-hydroxy S-ibuprofen + D-glucuronate + H+ in the cytosol. 3-hydroxy S-ibuprofen beta-glucuronidase, encoded by 869679.4.1077_56.peg.
- 3-Hydroxy Carbamazepine Glucuronide + H2O → 3-Hydroxycarbamazepine + D-glucuronate in the cytosol. 3-Hydroxy Carbamazepine Glucuronide beta-glucuronidase, encoded by 869679.4.1077_56.peg.
- 3-Hydroxydesloratadine Glucuronide + H2O → 3-Hydroxydesloratadine + D-glucuronate in the cytosol. 3-Hydroxydesloratadine Glucuronide beta-glucuronidase, encoded by 869679.4.1077_56.peg.
- 3-Hydroxy N-Desethylamiodarone Glucuronide (3-Hydroxy_MDEA_Glc) (M15) + H2O → 3-Hydroxy N-Desethylamiodarone (3-Hydroxy_MDEA) (M8) + D-glucuronate in the cytosol. 3-Hydroxy N-Desethylamiodarone Glucuronide (3-Hydroxy_MDEA_Glc) (M15) beta-glucuronidase, encoded by 869679.4.1077_56.peg.
- 3-Hydroxymorphinan O-Glucuronide + H2O → 3-Hydroxymorphinan + D-glucuronate in the cytosol. 3-Hydroxymorphinan O-Glucuronide beta-glucuronidase, encoded by 869679.4.1077_56.peg.
- 4-Dehydroxytempol 1-O-Glucuronide + H2O → 4-Dehydroxytempol + D-glucuronate + H+ in the cytosol. 4-Dehydroxytempol 1-O-Glucuronide beta-glucuronidase, encoded by 869679.4.1077_56.peg.
- 4-OH-midazolam-glucuronide + H2O → 4-OH-midazolam + D-glucuronate in the cytosol. 4-OH-midazolam-glucuronide beta-glucuronidase, encoded by 869679.4.1077_56.peg.
- 4-Hydroxydiclofenac Glucuronide + H2O → 4-Hydroxydiclofenac + D-glucuronate + H+ in the cytosol. 4-Hydroxydiclofenac Glucuronide beta-glucuronidase, encoded by 869679.4.1077_56.peg.
- 4-Hydroxybenzyl Ketoprofen Glucuronide + H2O → 4-Hydroxybenzyl Ketoprofen + D-glucuronate + H+ in the cytosol. 4-Hydroxybenzyl Ketoprofen Glucuronide beta-glucuronidase, encoded by 869679.4.1077_56.peg.
- 4-Hydroxy Levamisole Glucuronide + H2O → 4-Hydroxy Levamisole (M1) + D-glucuronate in the cytosol. 4-Hydroxy Levamisole Glucuronide beta-glucuronidase, encoded by 869679.4.1077_56.peg.
- 4-Hydroxymethamphetamine Glucuronide + H2O → 4-Hydroxymethamphetamine + D-glucuronate + H+ in the cytosol. 4-Hydroxymethamphetamine Glucuronide beta-glucuronidase, encoded by 869679.4.1077_56.peg.
- 4-Hydroxypropranolol Glucuronide + H2O → 4-Hydroxypropanolol + D-glucuronate in the cytosol. 4-Hydroxypropranolol Glucuronide beta-glucuronidase, encoded by 869679.4.1077_56.peg.
- 4-Hydroxy Triazolam Glucuronide + H2O → 4-Hydroxytriazolam + D-glucuronate in the cytosol. 4-Hydroxy Triazolam Glucuronide beta-glucuronidase, encoded by 869679.4.1077_56.peg.
- 4-Hydroxyvoriconazole Glucuronide + H2O → 4-Hydroxyvoriconazole + D-glucuronate + H+ in the cytosol. 4-Hydroxyvoriconazole Glucuronide beta-glucuronidase, encoded by 869679.4.1077_56.peg.
- 5-hydroxy-fluvastatin-glucuronide + H2O → 5-hydroxy-fluvastatin + D-glucuronate in the cytosol. 5-hydroxy-fluvastatin-glucuronide beta-glucuronidase, encoded by 869679.4.1077_56.peg.
- 5-Hydroxy-Sulfapyridine-O-Glucuronide + H2O → 5-Hydroxy-Sulfapyridine + D-glucuronate + H+ in the cytosol. 5-Hydroxy-Sulfapyridine-O-Glucuronide beta-glucuronidase, encoded by 869679.4.1077_56.peg.
- 6-beta-OH-gliclazide-glucuronide + H2O → 6-beta-OH-gliclazide + D-glucuronate in the cytosol. 6-beta-OH-gliclazide-glucuronide beta-glucuronidase, encoded by 869679.4.1077_56.peg.
- 6-hydroxy-fluvastatin-glucuronide + H2O → 6-hydroxy-fluvastatin + D-glucuronate in the cytosol. 6-hydroxy-fluvastatin-glucuronide beta-glucuronidase, encoded by 869679.4.1077_56.peg.
- 7-beta-OH-gliclazide-glucuronide + H2O → 7-beta-OH-gliclazide + D-glucuronate in the cytosol. 7-beta-OH-gliclazide beta-glucuronidase, encoded by 869679.4.1077_56.peg.
- 7-hydroxy-Efavirenz Glucuronide + H2O → 7-hydroxy-Efavirenz + D-glucuronate + H+ in the cytosol. 7-hydroxy-Efavirenz Glucuronide beta-glucuronidase, encoded by 869679.4.1077_56.peg.
- 8,14-Dihydroxyefavirenz Glucuronide + H2O → 8,14-Dihydroxyefavirenz + D-glucuronate + H+ in the cytosol. 8 14-Dihydroxyefavirenz Glucuronide beta-glucuronidase, encoded by 869679.4.1077_56.peg.
- 8-hydroxy-Efavirenz Glucuronide + H2O → 8-hydroxy-Efavirenz + D-glucuronate + H+ in the cytosol. 8-hydroxy-Efavirenz Glucuronide beta-glucuronidase, encoded by 869679.4.1077_56.peg.
- Acetaminophen glucuronide + H2O → acetaminophen/ paracetamol + D-glucuronate in the cytosol. Acetaminophen glucuronide beta-glucuronidase, encoded by 869679.4.1077_56.peg.
- Acetaminophen Glucuronide + H2O → acetaminophen/ paracetamol + D-glucuronate in the cytosol. Acetaminophen Glucuronide beta-glucuronidase, encoded by 869679.4.1077_56.peg.
- Acetyl 4-Aminobenzoylglycine Glucuronide + H2O → Acetyl 4-Aminobenzoylglycine + D-glucuronate in the cytosol. Acetyl 4-Aminobenzoylglycine Glucuronide beta-glucuronidase, encoded by 869679.4.1077_56.peg.
- O2 [periplasm] + R788 (Fostamatinib) [periplasm] → CO2 [periplasm] + H+ [cytosol] + phosphate [cytosol] + R406 [periplasm]. Glycerone Phosphate Phosphohydrolase (Fostamatinib), periplasmatic, no gene assigned.
- 4-Hydroxyalprazolam Glucuronide + H2O → 4-Hydroxyalprazolam + D-glucuronate in the cytosol. 4-Hydroxyalprazolam Glucuronide beta-glucuronidase, encoded by 869679.4.1077_56.peg.
- Alpha-Hydroxyalprazolam Glucuronide + H2O → Alpha-Hydroxyalprazolam + D-glucuronate in the cytosol. Alpha-Hydroxyalprazolam Glucuronide beta-glucuronidase, encoded by 869679.4.1077_56.peg.
- Desmethylalfentanil Glucuronide (AM14 Glucuronide) + H2O → Desmethylalfentanil (AM14) + D-glucuronate + H+ in the cytosol. Desmethylalfentanil Glucuronide (AM14 Glucuronide) beta-glucuronidase, encoded by 869679.4.1077_56.peg.
- AM1c-glucuronide (cyclosporine) + H2O → AM1c (cyclosporine) + D-glucuronate in the cytosol. AM1c-glucuronide (cyclosporine) beta-glucuronidase, encoded by 869679.4.1077_56.peg.
- N-(4-Hydroxyphenyl)Propanamide Glucuronide (AM5 Glucuronide) + H2O → N-(4-Hydroxyphenyl)Propanamide (AM5) + D-glucuronate + H+ in the cytosol. N-(4-Hydroxyphenyl)Propanamide Glucuronide (AM5 Glucuronide) beta-glucuronidase, encoded by 869679.4.1077_56.peg.
- Desmethylnoralfentanil Glucuronide (AM6 Glucuronide) + H2O → Desmethylnoralfentanil (AM6) + D-glucuronate + H+ in the cytosol. Desmethylnoralfentanil Glucuronide (AM6 Glucuronide) beta-glucuronidase, encoded by 869679.4.1077_56.peg.
- Carboxylamiodarone Glucuronide (M19) + H2O → Carboxylamiodarone (M12) + D-glucuronate + H+ in the cytosol. Carboxylamiodarone Glucuronide (M19) beta-glucuronidase, encoded by 869679.4.1077_56.peg.
- Amiodarone Glucuronide (M16) + H2O → Amiodarone + D-glucuronate + H+ in the cytosol. Amiodarone Glucuronide (M16) beta-glucuronidase, encoded by 869679.4.1077_56.peg.
- Amantadine M6 Glucuronide + H2O → Oxidation Product Of M3 M6 + D-glucuronate in the cytosol. Amantadine M6 Glucuronide beta-glucuronidase, encoded by 869679.4.1077_56.peg.
- 4-Aminobenzoylglycine Glucuronide + H2O → 4-Aminobenzoylglycine + D-glucuronate in the cytosol. 4-Aminobenzoylglycine Glucuronide beta-glucuronidase, encoded by 869679.4.1077_56.peg.
- atorvastatin-acyl-glucuronide / G2 → atorvastatin-lactone + D-glucuronate in the cytosol. atorvastatin-acyl-glucuronide / G2 beta-glucuronidase, encoded by 869679.4.1077_56.peg.
- atorvastatin-ether-glucuronide -G1 + 2 H2O → atorvastatin-acid + 2 D-glucuronate in the cytosol. atorvastatin-ether-glucuronide -G1 beta-glucuronidase, encoded by 869679.4.1077_56.peg.
- atorvastatin-lactone-ether-glucuronide / G3 + H2O → atorvastatin-lactone + D-glucuronate in the cytosol. atorvastatin-lactone-ether-glucuronide / G3 beta-glucuronidase, encoded by 869679.4.1077_56.peg.
- Bis-(P-Hydroxy-Phenyl)-Pyridyl-2-Methane Glucuronide + H2O → (Bis-(P-Hydroxyphenyl)-Pyridyl-2-Methane + D-glucuronate + H+ in the cytosol. Bis-(P-Hydroxy-Phenyl)-Pyridyl-2-Methane Glucuronide beta-glucuronidase, encoded by 869679.4.1077_56.peg.
- BILR M10 + H2O → BILR 355 + D-glucuronate + H+ in the cytosol. BILR M10 beta-glucuronidase, encoded by 869679.4.1077_56.peg.
- BILR M12 + H2O → BILR M7 + D-glucuronate + H+ in the cytosol. BILR M12 beta-glucuronidase, encoded by 869679.4.1077_56.peg.
- BILR M15 + H2O → BILR M14 + D-glucuronate + H+ in the cytosol. BILR M15 beta-glucuronidase, encoded by 869679.4.1077_56.peg.
- BILR M16 + H2O → BILR 355 + D-glucuronate + H+ in the cytosol. BILR M16 beta-glucuronidase, encoded by 869679.4.1077_56.peg.
- Bosentan Glucuronide + H2O → Bosentan + D-glucuronate + H+ in the cytosol. Bosentan Glucuronide beta-glucuronidase, encoded by 869679.4.1077_56.peg.
- Benzoic Acid Glucuronide + H2O → benzoate + D-glucuronate + H+ in the cytosol. Benzoic Acid Glucuronide beta-glucuronidase, encoded by 869679.4.1077_56.peg.
- Chloramphenicol [periplasm] + H+ [cytosol] + NADPH [cytosol] ⇌ H2O [cytosol] + NADP+ [cytosol] + Nitrosochloramphenicol [periplasm]. Chloramphenicol Microbiota nitroreduction, periplasmatic, no gene assigned.
- S-carboxy ibuprofen glucuronide + H2O → S-carboxy ibuprofen + D-glucuronate + H+ in the cytosol. S-carboxy ibuprofen beta-glucuronidase, encoded by 869679.4.1077_56.peg.
- Carbamazepine Glucuronide + H2O → Carbamazepine + D-glucuronate in the cytosol. Carbamazepine Glucuronide beta-glucuronidase, encoded by 869679.4.1077_56.peg.
- 4 H+ [cytosol] + 0.5 O2 [cytosol] + Ubiquinol-8 [cytosol] → H2O [cytosol] + 4 H+ [periplasm] + Ubiquinone-8 [cytosol]. Cytochrome Cbb3 oxidase (Ubiquinol), periplasmatic, no gene assigned.
- CD6168 Glucuronide + H2O → CD6168 + D-glucuronate + 2 H+ in the cytosol. CD6168 Glucuronide beta-glucuronidase, encoded by 869679.4.1077_56.peg.
- Chloramphenicol 3-Glucuronide + H2O → Chloramphenicol + D-glucuronate in the cytosol. Chloramphenicol 3-Glucuronide beta-glucuronidase, encoded by 869679.4.1077_56.peg.
- Carboxycelecoxib Glucuronide + H2O → Carboxycelecoxib + D-glucuronate + H+ in the cytosol. Carboxycelecoxib Glucuronide beta-glucuronidase, encoded by 869679.4.1077_56.peg.
- Celecoxib Glucuronide + H2O → Celecoxib + D-glucuronate in the cytosol. Celecoxib Glucuronide beta-glucuronidase, encoded by 869679.4.1077_56.peg.
- Clopidogrel Acyl-Beta-D-Glucuronide + H2O → Clopidogrel Carboxylic Acid + D-glucuronate in the cytosol. Clopidogrel Acyl-Beta-D-Glucuronide beta-glucuronidase, encoded by 869679.4.1077_56.peg.
- cerivastatin-M1-glucuronide + H2O → cerivastatin-M1 + D-glucuronate in the cytosol. cerivastatin-M1-glucuronide beta-glucuronidase, encoded by 869679.4.1077_56.peg.
- cerivastatin-M23-glucuronide + H2O → cerivastatin-M23 + D-glucuronate in the cytosol. cerivastatin-M23-glucuronide beta-glucuronidase, encoded by 869679.4.1077_56.peg.
- Clonazepam [periplasm] + 3 H+ [cytosol] + 3 NADPH [cytosol] ⇌ 7-Aminoclonazepam [periplasm] + 2 H2O [cytosol] + 3 NADP+ [cytosol]. Clonazepam Microbiota nitroreduction, periplasmatic, no gene assigned.
- Deaminated Amiodarone Glucuronide (M14) + H2O → Deaminated Amiodarone (M5) + D-glucuronate in the cytosol. Deaminated Amiodarone Glucuronide (M14) beta-glucuronidase, encoded by 869679.4.1077_56.peg.
- Diclofenac Acyl Glucuronide + H2O → Diclofenac + D-glucuronate + H+ in the cytosol. Diclofenac Acyl Glucuronide beta-glucuronidase, encoded by 869679.4.1077_56.peg.
- Di-N-Desethylamiodarone Glucuronide Conjugate (DDEA_Glc) + H2O → Di-N-Desethylamiodarone (DDEA) + D-glucuronate in the cytosol. Di-N-Desethylamiodarone Glucuronide Conjugate (DDEA_Glc) beta-glucuronidase, encoded by 869679.4.1077_56.peg.
- Desmethylastemozole Glucuronide + H2O → Desmethylastemizole + D-glucuronate in the cytosol. Desmethylastemozole Glucuronide beta-glucuronidase, encoded by 869679.4.1077_56.peg.
- Digoxin 16-Glucuronide + H2O → Digoxin + D-glucuronate + H+ in the cytosol. Digoxin 16-Glucuronide beta-glucuronidase, encoded by 869679.4.1077_56.peg.
- Deleobuvir Glucuronide + H2O → Deleobuvir + D-glucuronate + 2 H+ in the cytosol. Deleobuvir Glucuronide beta-glucuronidase, encoded by 869679.4.1077_56.peg.
- Donepezil Metabolite M11 + H2O → 6-O-Desmethyldonepezil + D-glucuronate in the cytosol. Donepezil Metabolite M11 beta-glucuronidase, encoded by 869679.4.1077_56.peg.
- Donepezil Metabolite M12 + H2O → 5-O-Desmethyl Donepezil + D-glucuronate in the cytosol. Donepezil Metabolite M12 beta-glucuronidase, encoded by 869679.4.1077_56.peg.
- Donepezil Metabolite M13 + H2O → Donepezil Metabolite M9 + D-glucuronate in the cytosol. Donepezil Metabolite M13 beta-glucuronidase, encoded by 869679.4.1077_56.peg.
- Donepezil Metabolite M14 + H2O → Donepezil Metabolite M9 + D-glucuronate in the cytosol. Donepezil Metabolite M14 beta-glucuronidase, encoded by 869679.4.1077_56.peg.
- Etravarine Dihydroxylated Glucuronide + H2O → Etravarine Dihydroxylated (M4, M5, M6) + D-glucuronate + H+ in the cytosol. Etravarine Dihydroxylated Glucuronide beta-glucuronidase, encoded by 869679.4.1077_56.peg.
- Dihydroxyvoriconazole Glucuronide + H2O → Dihydroxyvoriconazole + D-glucuronate + H+ in the cytosol. Dihydroxyvoriconazole Glucuronide beta-glucuronidase, encoded by 869679.4.1077_56.peg.
- Dextrorphan O-Glucuronide + H2O → Dextrorphan + D-glucuronate + H+ in the cytosol. Dextrorphan O-Glucuronide beta-glucuronidase, encoded by 869679.4.1077_56.peg.
- Efavirenz Glucuronide + H2O → Efavirenz + D-glucuronate + H+ in the cytosol. Efavirenz Glucuronide beta-glucuronidase, encoded by 869679.4.1077_56.peg.
- Eltrombopag Glucuronide (M2) + H2O → Eltrombopag + D-glucuronate + H+ in the cytosol. Eltrombopag Glucuronide (M2) beta-glucuronidase, encoded by 869679.4.1077_56.peg.
- Eltrombopag M4 (Glucuronide Conjugate) + H2O → D-glucuronate + H+ + Sb_Y (Intermediate Of M4) in the cytosol. Eltrombopag M4 (Glucuronide Conjugate) beta-glucuronidase, encoded by 869679.4.1077_56.peg.
- 17beta-estradiol 3-glucosiduronic acid + H2O → Estradiol c + D-glucuronate + H+ in the cytosol. Estradiol-17-glucuronide beta-glucuronidase, encoded by 869679.4.1077_56.peg.
- 16-Glucuronide-estriol + H2O → Estriol c + D-glucuronate + H+ in the cytosol. Estriol-16-glucuronide beta-glucuronidase, encoded by 869679.4.1077_56.peg.
- estrone 3-glucosiduronic acid + H2O → Estrone cytosol + D-glucuronate + H+ in the cytosol. Estrone-3-glucuronide beta-glucuronidase, encoded by 869679.4.1077_56.peg.
- Ezetimibe Glucuronide + H2O → Ezetimibe + D-glucuronate in the cytosol. Ezetimibe Glucuronide beta-glucuronidase, encoded by 869679.4.1077_56.peg.
- 5-Fluorocytosine + H2O + H+ → 5-Fluorouracil + Ammonium in the cytosol. Cytosine Deaminase (5-Fluorocytosine), encoded by 869679.4.4654.peg.
- 5-Fluorocytosine + H2O + H+ → 5-Fluorouracil + Ammonium in the periplasm. Cytosine Deaminase (5-Fluorocytosine), periplasmatic, no gene assigned.
- fluvstatin-glucuronide + H2O → fluvastatin + D-glucuronate in the cytosol. fluvstatin-glucuronide beta-glucuronidase, encoded by 869679.4.1077_56.peg.
- des-isopropyl-dihydro-fluvastatin-tetranor-glucuronide + H2O → des-isopropyl-dihydro-fluvastatin-tetranor + D-glucuronate in the cytosol. des-isopropyl-dihydro-fluvastatin-tetranor-glucuronide beta-glucuronidase, encoded by 869679.4.1077_56.peg.
- Galantamine Glucuronide + H2O → D-glucuronate + Galantamine in the cytosol. Galantamine Glucuronide beta-glucuronidase, encoded by 869679.4.1077_56.peg.
- Gemfibrozil 1-O-Beta-Glucuronide + H2O → D-glucuronate + Gemfibrozil + H+ in the cytosol. Gemfibrozil 1-O-Beta-Glucuronide beta-glucuronidase, encoded by 869679.4.1077_56.peg.
- M3 Glucuronide + H2O → D-glucuronate + Gemfibrozil M3 (Benzoic Acid Metabolite) + H+ in the cytosol. M3 Glucuronide beta-glucuronidase, encoded by 869679.4.1077_56.peg.
- M2 Glucuronide + H2O → D-glucuronate + Gemfibrozil M2 (Benzyl Alcohol Metabolite) + H+ in the cytosol. M2 Glucuronide beta-glucuronidase, encoded by 869679.4.1077_56.peg.
- M1 Glucuronide + H2O → D-glucuronate + Gemfibrozil M1 (4-Ring Hydroxylated Metabolite) + H+ in the cytosol. M1 Glucuronide beta-glucuronidase, encoded by 869679.4.1077_56.peg.
- glucuronide-thiomethyl-acetaminophen conjugate + H2O → D-glucuronate + thiomethyl-conjugate-acetaminophen in the cytosol. glucuronide-thiomethyl-acetaminophen conjugate beta-glucuronidase, encoded by 869679.4.1077_56.peg.
- ATP [cytosol] + H2O [cytosol] + potassium [periplasm] → ADP [cytosol] + H+ [periplasm] + potassium [cytosol] + phosphate [cytosol]. H+/K+ Gastric/Non-Gastric P-ATPase And ABC ATPase, periplasmatic (EC 3.6.3.10, 3.6.3.12), no gene assigned.
- H2O + Hesperetin 3,7-Diglucuronide → D-glucuronate + Hesperetin 7-O-Glucuronide (Aglycone Of Hesperidin) in the cytosol. Hesperetin 3 7-Diglucuronide beta-glucuronidase, encoded by 869679.4.1077_56.peg.
- H2O + Hesperetin 7-O-Glucuronide (Aglycone Of Hesperidin) → D-glucuronate + Hesperetin in the cytosol. Hesperetin 7-O-Glucuronide (Aglycone Of Hesperidin) beta-glucuronidase, encoded by 869679.4.1077_56.peg.
- H2O + Hesperetin 3,7-Diglucuronide → D-glucuronate + Hesperetin 3-O-Glucuronide (Aglycone Of Hesperidin) in the cytosol. Hesperetin 3 7-Diglucuronide beta-glucuronidase, encoded by 869679.4.1077_56.peg.
- H2O + Hesperetin 3-O-Glucuronide (Aglycone Of Hesperidin) → D-glucuronate + Hesperetin in the cytosol. Hesperetin 3-O-Glucuronide (Aglycone Of Hesperidin) beta-glucuronidase, encoded by 869679.4.1077_56.peg.
- H2O + Hesperetin 3-O-Glucuronide 7-Sulfate → D-glucuronate + H+ + Hesperetin 7-O-Sulfate in the cytosol. Hesperetin 3-O-Glucuronide 7-Sulfate beta-glucuronidase, encoded by 869679.4.1077_56.peg.
- H2O + Hesperetin 7-O-Glucuronide 3-Sulfate → D-glucuronate + H+ + Hesperetin 3-O-Sulfate in the cytosol. Hesperetin 7-O-Glucuronide 3-Sulfate beta-glucuronidase, encoded by 869679.4.1077_56.peg.
- H2O + ibuprofen acyl glucuronide → D-glucuronate + H+ + ibuprofen-S in the cytosol. ibuprofen acyl glucuronide beta-glucuronidase, encoded by 869679.4.1077_56.peg.
- H2O + Indomethacin Glucuronide → D-glucuronate + H+ + Indomethacin in the cytosol. Indomethacin Glucuronide beta-glucuronidase, encoded by 869679.4.1077_56.peg.
- H2O + Indanyl Glucuronide M1 → D-glucuronate + H+ + Indinavir in the cytosol. Indanyl Glucuronide M1 beta-glucuronidase, encoded by 869679.4.1077_56.peg.
- H2O + Isosorbide 5-Mononitrate 2-Beta-D-Glucuronide → D-glucuronate + Isosorbide 5-Mononitrate in the cytosol. Isosorbide 5-Mononitrate 2-Beta-D-Glucuronide beta-glucuronidase, encoded by 869679.4.1077_56.peg.
- H2O + Ketoprofen Glucuronide → D-glucuronate + H+ + Ketoprofen (2-(3-Benzoylphenyl)Propionic Acid) in the cytosol. Ketoprofen Glucuronide beta-glucuronidase, encoded by 869679.4.1077_56.peg.
- H2O + Losartan-N1-glucuronide → D-glucuronate + H+ + Losartan in the cytosol. Losartan-N1-glucuronide beta-glucuronidase, encoded by 869679.4.1077_56.peg.
- H2O + Losartan-M4 (glucuronide derivative) → D-glucuronate + H+ + Losartan-E3174/ losartan-M6 in the cytosol. Losartan-M4 (glucuronide derivative) beta-glucuronidase, encoded by 869679.4.1077_56.peg.
- H2O + Losartan-N2-glucuronide / Losartan-M7 → D-glucuronate + H+ + Losartan in the cytosol. Losartan-N2-glucuronide / Losartan-M7 beta-glucuronidase, encoded by 869679.4.1077_56.peg.
- H2O + Midazolam-Glucuronide → D-glucuronate + H+ + Midazolam in the cytosol. Midazolam-glucuronide beta-glucuronidase, encoded by 869679.4.1077_56.peg.
- H2O + Midazolam Glucuronide → D-glucuronate + Midazolam in the cytosol. Midazolam Glucuronide beta-glucuronidase, encoded by 869679.4.1077_56.peg.
- H2O + Misonidazole Glucuronide → D-glucuronate + Misonidazole in the cytosol. Misonidazole Glucuronide beta-glucuronidase, encoded by 869679.4.1077_56.peg.
- H2O + Morphine 3-Glucuronide → D-glucuronate + H+ + Morphine in the cytosol. Morphine 3-Glucuronide beta-glucuronidase, encoded by 869679.4.1077_56.peg.
- H2O + Morphine 6-Glucuronide → D-glucuronate + H+ + Morphine in the cytosol. Morphine 6-Glucuronide beta-glucuronidase, encoded by 869679.4.1077_56.peg.
- H2O + Metronidazole Beta-D-Glucuronide → D-glucuronate + Metronidazole in the cytosol. Metronidazole Beta-D-Glucuronide beta-glucuronidase, encoded by 869679.4.1077_56.peg.
- H2O + Nisoldipine (M5) Glucuronide → D-glucuronate + H+ + Nisoldipine (M5) in the cytosol. Nisoldipine (M5) Glucuronide beta-glucuronidase, encoded by 869679.4.1077_56.peg.
- H2O + H+ + Norverapamil Glucuronide → D-glucuronate + Norverapamil in the cytosol. Norverapamil Glucuronide beta-glucuronidase, encoded by 869679.4.1077_56.peg.
- Norverapamil [cytosol] → Norverapamil [periplasm]. beta-glucuronidase reaction product export Norverapamil, periplasmatic, no gene assigned.
- 3 H+ [periplasm] + 3 NADPH [cytosol] + Nitrazepam, Benzalin, Neozepam [periplasm] ⇌ 7-Amino Nitrozepam [periplasm] + 2 H2O [periplasm] + 3 NADP+ [cytosol]. Nitrazepam Microbiota nitroreduction, periplasmatic, no gene assigned.
- N-Hydroxylated Phenacetin Glucuronide + H2O → N-Hydroxylated Phenacetin + D-glucuronate in the cytosol. N-Hydroxylated Phenacetin Glucuronide beta-glucuronidase, encoded by 869679.4.1077_56.peg.
- H2O + O-Desmethylepigalantamine Glucuronide → D-glucuronate + O-Desmethylepigalantamine in the cytosol. O-Desmethylepigalantamine Glucuronide beta-glucuronidase, encoded by 869679.4.1077_56.peg.
- H2O + O-Desmethylgalantamine Glucuronide → D-glucuronate + O-Desmethylgalantamine in the cytosol. O-Desmethylgalantamine Glucuronide beta-glucuronidase, encoded by 869679.4.1077_56.peg.
- H2O + Etravarine Monohydroxylated Glucuronide (M7) → D-glucuronate + H+ + Etravarine Monohydroxylated (M1, M2, M3) in the cytosol. Etravarine Monohydroxylated Glucuronide (M7) beta-glucuronidase, encoded by 869679.4.1077_56.peg.
- H2O + Phenobarbital O-Glucuronide → D-glucuronate + P-Hydroxyphenobarbital in the cytosol. Phenobarbital O-Glucuronide beta-glucuronidase, encoded by 869679.4.1077_56.peg.
- H2O + 3-(3-Hydroxyphenyl)Propionate Glucuronide → D-glucuronate + p-hydroxyphenylpropionic acid in the cytosol. 3-(3-Hydroxyphenyl)Propionate Glucuronide beta-glucuronidase, encoded by 869679.4.1077_56.peg.
- H2O + Phenacetin Glucuronide → N-Hydroxylated Phenacetin + D-glucuronate in the cytosol. Phenacetin Glucuronide beta-glucuronidase, encoded by 869679.4.1077_56.peg.
- H2O + Probenecid Acyl Beta-D-Glucuronide → D-glucuronate + H+ + Probenecid in the cytosol. Probenecid Acyl Beta-D-Glucuronide beta-glucuronidase, encoded by 869679.4.1077_56.peg.
- H2O + Prontosil Glucuronide → D-glucuronate + Prontosil in the cytosol. Prontosil Glucuronide beta-glucuronidase, encoded by 869679.4.1077_56.peg.
- H2O + Propranolol Glucuronide → D-glucuronate + Propranolol in the cytosol. Propranolol Glucuronide beta-glucuronidase, encoded by 869679.4.1077_56.peg.
- H2O + Paroxetine Mii Glucuronide → D-glucuronate + H+ + Paroxetine Mii in the cytosol. Paroxetine Mii Glucuronide beta-glucuronidase, encoded by 869679.4.1077_56.peg.
- H2O + Paroxetine Mi Glucuronide → D-glucuronate + H+ + Paroxetine Mi in the cytosol. Paroxetine Mi Glucuronide beta-glucuronidase, encoded by 869679.4.1077_56.peg.
- 2 H2O + pitavastatin-glucuronide → 2 D-glucuronate + 2 H+ + pitavastatin in the cytosol. pitavastatin-glucuronide beta-glucuronidase, encoded by 869679.4.1077_56.peg.
- H2O + pravastatin glucuronide → D-glucuronate + pravastatin in the cytosol. pravastatin glucuronide beta-glucuronidase, encoded by 869679.4.1077_56.peg.
- H2O + Lactam N-Glucuronide Of R406 → D-glucuronate + H+ + R406 in the cytosol. Lactam N-Glucuronide Of R406 beta-glucuronidase, encoded by 869679.4.1077_56.peg.
- H2O + Glucuronide R529 → D-glucuronate + H+ + R529 in the cytosol. Glucuronide R529 beta-glucuronidase, encoded by 869679.4.1077_56.peg.
- H2O + regorafenib-N-ß-glucuronide → D-glucuronate + H+ + Regorafenib in the cytosol. Regorafenib-glucuronide beta-glucuronidase, encoded by 869679.4.1077_56.peg.
- H2O + Repaglinide Acyl-Beta-D-Glucuronide → D-glucuronate + H+ + Repaglinide in the cytosol. Repaglinide Acyl-Beta-D-Glucuronide beta-glucuronidase, encoded by 869679.4.1077_56.peg.
- H2O + SKF 104557 Carbamyl Glucuronide → CO2 + D-glucuronate + H+ + SKF 104557 (N-Despropyl Ropinirole) in the cytosol. SKF 104557 Carbamyl Glucuronide beta-glucuronidase, encoded by 869679.4.1077_56.peg.
- H2O + SKF 96990 Glucuronide → D-glucuronate + SKF 96990 in the cytosol. SKF 96990 Glucuronide beta-glucuronidase, encoded by 869679.4.1077_56.peg.
- H2O + SKF 89124 Glucuronide → D-glucuronate + Hydroxy Ropinirole in the cytosol. SKF 89124 Glucuronide beta-glucuronidase, encoded by 869679.4.1077_56.peg.
- 2 H2O + rosuvastatin-glucuronide → 2 D-glucuronate + 2 H+ + rosuvastatin in the cytosol. rosuvastatin-glucuronide beta-glucuronidase, encoded by 869679.4.1077_56.peg.
- R-6-Hydroxywarfarin Glucuronate + H2O → R-6-Hydroxywarfarin + D-glucuronate + 2 H+ in the cytosol. R-6-Hydroxywarfarin Glucuronate beta-glucuronidase, encoded by 869679.4.1077_56.peg.
- R-7-Hydroxy Warfarin Glucuronate + H2O → R-7-Hydroxywarfarin + D-glucuronate + 2 H+ in the cytosol. R-7-Hydroxy Warfarin Glucuronate beta-glucuronidase, encoded by 869679.4.1077_56.peg.
- R-8-Hydroxywarfarin Glucuronate + H2O → R-8-Hydroxywarfarin + D-glucuronate + 2 H+ in the cytosol. R-8-Hydroxywarfarin Glucuronate beta-glucuronidase, encoded by 869679.4.1077_56.peg.
- H2O + SCH 488128 → Ezetimibe + D-glucuronate in the cytosol. SCH 488128 beta-glucuronidase, encoded by 869679.4.1077_56.peg.
- H2O + SCH 57871 Glucuronide → D-glucuronate + SCH 57871 in the cytosol. SCH 57871 Glucuronide beta-glucuronidase, encoded by 869679.4.1077_56.peg.
- 2-Demethylmenaquinol 8 [cytosol] + selenate [periplasm] → 2-Demethylmenaquinone 8 [cytosol] + H2O [periplasm] + selenite [periplasm]. Selenate reductase (2-demethylmenaquinone), periplasmatic, no gene assigned.
- Menaquinol 8 [cytosol] + selenate [periplasm] → H2O [periplasm] + Menaquinone 8 [cytosol] + selenite [periplasm]. Selenate reductase (Menaquinol), periplasmatic, no gene assigned.
- H2O + Nw 1689 Acyl Glucuronide → D-glucuronate + H+ + Nw 1689 (N-Dealkylated Safinamide) in the cytosol. Nw 1689 Acyl Glucuronide beta-glucuronidase, encoded by 869679.4.1077_56.peg.
- H2O + Sulfathiazole Glucuronide → D-glucuronate + Sulfathiazole in the cytosol. Sulfathiazole Glucuronide beta-glucuronidase, encoded by 869679.4.1077_56.peg.
- H2O + simvastatin-acyl-glucuronide → D-glucuronate + H+ + simvastatin dihydroxy acid form in the cytosol. simvastatin-acyl-glucuronide beta-glucuronidase, encoded by 869679.4.1077_56.peg.
- H2O + 2-Sulfamoylacetylphenol Glucuronide → D-glucuronate + H+ + 2-Sulfamoylacetylphenol in the cytosol. 2-Sulfamoylacetylphenol Glucuronide beta-glucuronidase, encoded by 869679.4.1077_56.peg.
- H2O + SN38 glucuronide → D-glucuronate + H+ + SN-38 in the cytosol. SN38 glucuronide beta-glucuronidase, encoded by 869679.4.1077_56.peg.
- H2O + Sulfinpyrazone Glucuronide → D-glucuronate + Sulfinpyrazone in the cytosol. Sulfinpyrazone Glucuronide beta-glucuronidase, encoded by 869679.4.1077_56.peg.
- H2O + Sulfinpyrazone Sulfone Glucuronide → D-glucuronate + Sulfinpyrazone Sulfone in the cytosol. Sulfinpyrazone Sulfone Glucuronide beta-glucuronidase, encoded by 869679.4.1077_56.peg.
- H2O + Sitagliptin M3 (Ether Glucuronide Conjugate Of A Hydroxylated Derivative) → D-glucuronate + Sitagliptin in the cytosol. Sitagliptin M3 (Ether Glucuronide Conjugate Of A Hydroxylated Derivative) beta-glucuronidase, encoded by 869679.4.1077_56.peg.
- H2O + H+ + Sitagliptin M4 (N-Carbomyl Glucuronide Conjugate) → CO2 + D-glucuronate + Sitagliptin in the cytosol. Sitagliptin M4 (N-Carbomyl Glucuronide Conjugate) beta-glucuronidase, encoded by 869679.4.1077_56.peg.
- S-4-Hydroxywarfarin Glucuronate + H2O → S-4-Hydroxywarfarin + D-glucuronate + 2 H+ in the cytosol. S-4-Hydroxywarfarin Glucuronate beta-glucuronidase, encoded by 869679.4.1077_56.peg.
- S-6-Hydroxywarfarin Glucuronate + H2O → S-6-Hydroxywarfarin + D-glucuronate + 2 H+ in the cytosol. S-6-Hydroxywarfarin Glucuronate beta-glucuronidase, encoded by 869679.4.1077_56.peg.
- H2O + N-(2-Methyl-3-Chlorophenyl)-Anthranilic Acid → D-glucuronate + H+ + Tolfenamic Acid in the cytosol. N-(2-Methyl-3-Chlorophenyl)-Anthranilic Acid beta-glucuronidase, encoded by 869679.4.1077_56.peg.
- H2O + Troglitazone Glucuronide → D-glucuronate + Troglitazone in the cytosol. Troglitazone Glucuronide beta-glucuronidase, encoded by 869679.4.1077_56.peg.
- 2 H+ [periplasm] + NADH [cytosol] + NADP+ [cytosol] → 2 H+ [cytosol] + NAD+ [cytosol] + NADPH [cytosol]. NAD(P) transhydrogenase, periplasmatic (EC 1.6.1.1), no gene assigned.
- H2O + N-(2-Hydroxymethyl-3-Chlorophenyl)-Anthranilic Acid → D-glucuronate + H+ + Tolfenamic Acid 2 in the cytosol. N-(2-Hydroxymethyl-3-Chlorophenyl)-Anthranilic Acid beta-glucuronidase, encoded by 869679.4.1077_56.peg.
- H2O + N-(2-Hydroxymethyl-3-Chloro-4-Hydroxyphenyl)-Anthranilic Acid → D-glucuronate + H+ + Tolfenamic Acid 2A in the cytosol. N-(2-Hydroxymethyl-3-Chloro-4-Hydroxyphenyl)-Anthranilic Acid beta-glucuronidase, encoded by 869679.4.1077_56.peg.
- H2O + N-(2-Formyl-3-Chlorophenyl) Anthranilic Acid → D-glucuronate + H+ + Tolfenamic Acid 3 in the cytosol. N-(2-Formyl-3-Chlorophenyl) Anthranilic Acid beta-glucuronidase, encoded by 869679.4.1077_56.peg.
- H2O + Tolfenamic Acid M4A → D-glucuronate + H+ + Tolfenamic Acid 1A in the cytosol. Tolfenamic Acid M4A beta-glucuronidase, encoded by 869679.4.1077_56.peg.
- H2O + N-(2-Methyl-3- Chloro-4-Hydroxyphenyl)-Anthranilic Acid → D-glucuronate + H+ + Tolfenamic Acid 1A in the cytosol. N-(2-Methyl-3- Chloro-4-Hydroxyphenyl)-Anthranilic Acid beta-glucuronidase, encoded by 869679.4.1077_56.peg.
- H2O + Tolfenamic Acid M5A → D-glucuronate + Tolfenamic Acid 1B in the cytosol. Tolfenamic Acid M5A beta-glucuronidase, encoded by 869679.4.1077_56.peg.
- H2O + Tolfenamic Acid M5B → D-glucuronate + N-(2-Methyl-3-Chloro-5-Hydroxyphenyl)-Anthranilic Acid in the cytosol. Tolfenamic Acid M5B beta-glucuronidase, encoded by 869679.4.1077_56.peg.
- H2O + N-(2-Methyl-3-Chloro-5-Hydroxyphenyl)-Anthranilic Acid → D-glucuronate + H+ + Tolfenamic Acid 1B in the cytosol. N-(2-Methyl-3-Chloro-5-Hydroxyphenyl)-Anthranilic Acid beta-glucuronidase, encoded by 869679.4.1077_56.peg.
- H2O + N-(2-Carboxy-3-Chlorophenyl)-Anthranilic Acid → D-glucuronate + H+ + Tolfenamic Acid 4 in the cytosol. N-(2-Carboxy-3-Chlorophenyl)-Anthranilic Acid beta-glucuronidase, encoded by 869679.4.1077_56.peg.
- H2O + N-(2-Methyl-3-Chloro-4-Metoxyphenyl)-Anthranilic Acid → D-glucuronate + H+ + Tolfenamic Acid 1X in the cytosol. N-(2-Methyl-3-Chloro-4-Metoxyphenyl)-Anthranilic Acid beta-glucuronidase, encoded by 869679.4.1077_56.peg.
- H2O + Telmisartan Glucuronide → D-glucuronate + H+ + Telmisartan in the cytosol. Telmisartan Glucuronide beta-glucuronidase, encoded by 869679.4.1077_56.peg.
- H2O + Tolcapone N-Acetyl Amino Glucuronide → D-glucuronate + Tolcapone N-Acetyl Amino Metabolite in the cytosol. Tolcapone N-Acetyl Amino Glucuronide beta-glucuronidase, encoded by 869679.4.1077_56.peg.
- H2O + Tolcapone Amine Glucuronide → D-glucuronate + Tolcapone Amine Derivative in the cytosol. Tolcapone Amine Glucuronide beta-glucuronidase, encoded by 869679.4.1077_56.peg.
- H2O + Tolcapone 3-Beta-D-Glucuronide → D-glucuronate + Tolcapone in the cytosol. Tolcapone 3-Beta-D-Glucuronide beta-glucuronidase, encoded by 869679.4.1077_56.peg.
- H2O + Tempol 1-O-Glucuronide And 4-O-Glucoside → D-glucuronate + H+ + Tempol 4-O-Glucoside in the cytosol. Tempol 1-O-Glucuronide And 4-O-Glucoside beta-glucuronidase, encoded by 869679.4.1077_56.peg.
- H2O + Tempol 4-O-Glucuronide → D-glucuronate + H+ + Tempol Hydroxylamine in the cytosol. Tempol 4-O-Glucuronide beta-glucuronidase, encoded by 869679.4.1077_56.peg.
- H2O + thiomethyl-sulphoxide-acetaminophen-glucuronide → D-glucuronate + thiomethyl-sulphoxide-conjugate-acetaminophen in the cytosol. thiomethyl-sulphoxide-acetaminophen-glucuronide beta-glucuronidase, encoded by 869679.4.1077_56.peg.
- 2 S-Adenosyl-L-homocysteine + Eltrombopag M3 (Glucuronide Conjugate) + 4 H+ + 2 NADH → 2 S-Adenosyl-L-methionine + D-glucuronate + 2 NAD+ + Sb-611855 (Intermediate Of M3) in the cytosol. Eltrombopag M3 (Glucuronide Conjugate) beta-glucuronidase, encoded by 869679.4.1077_56.peg.
- S-Adenosyl-L-methionine + glucuronide-conjugate of 3-methoxy-acetaminophen + H2O → 3-methoxy-acetaminophen + S-Adenosyl-L-homocysteine + D-glucuronate + H+ in the cytosol. glucuronide-conjugate of 3-methoxy-acetaminophen beta-glucuronidase, encoded by 869679.4.1077_56.peg.